Pathway: D-Amino acid metabolism - Bifidobacterium animalis subsp. animalis ATCC 25527
KEGG pathway bni00470
Organism: Bifidobacterium animalis subsp. animalis ATCC 25527 (Prokaryotes > Bacteria > Actinomycetota > Bifidobacterium)
Genes are placed on KEGG's reference pathway by orthology. The organism may not use every step.
Class: Metabolism > Metabolism of other amino acids

## Reactions
  L-Alanine <=> D-Alanine (R00401, EC 5.1.1.1). Catalysed by alanine racemase: BANAN_02965.
  D-Alanine => D-Alanyl-D-alanine. ATP + 2 D-Alanine <=> ADP + Orthophosphate + D-Alanyl-D-alanine (R01150, EC 6.3.2.4). Catalysed by D-alanine-D-alanine ligase: ddl (BANAN_01290).
  D-Glutamate => UDP-N-acetylmuramoyl-L-alanyl-D-glutamate. ATP + UDP-N-acetylmuramoyl-L-alanine + D-Glutamate <=> ADP + Orthophosphate + UDP-N-acetylmuramoyl-L-alanyl-D-glutamate (R02783, EC 6.3.2.9). Catalysed by UDP-N-acetylmuramoylalanine--D-glutamate ligase: BANAN_05860.
  L-Glutamate <=> D-Glutamate (R00260, EC 5.1.1.3). Catalysed by glutamate racemase: BANAN_06180.
  LL-2,6-Diaminoheptanedioate <=> meso-2,6-Diaminoheptanedioate (R02735, EC 5.1.1.7). Catalysed by diaminopimelate epimerase: BANAN_06175.
  meso-2,6-Diaminoheptanedioate => L-Lysine. meso-2,6-Diaminoheptanedioate <=> L-Lysine + CO2 (R00451, EC 4.1.1.20). Catalysed by diaminopimelate decarboxylase: BANAN_06895.
